Pyrimidine metabolism in Ligilactobacillus ruminis ATCC 25644
Subsystem of Lactobacillus ruminis ATCC 25644 (Tjmoutinho/Lactobacillus), a genome-scale metabolic model of Ligilactobacillus ruminis ATCC 25644. It holds 35 reactions and 32 genes.
The model file names no subsystems; reactions are grouped by the subsystem or pathway that their identifiers have in BiGG, VMH, KEGG or MetaCyc, so a group may be only a fragment of its pathway.

reaction | equation | compartment | EC | gene rule | PMID
ATP:CMP phosphotransferase | ATP + CMP + H+ ⇌ ADP + CDP | cytosol | 2.7.4.14, 2.7.4.25 | 525362_._12_._peg_._297 | -
2'-Deoxycytidine diphosphate:oxidized-thioredoxin 2'-oxidoreductase | CDP + trdrd → H2O + dCDP + trdox | cytosol | 1.17.4.1 | 525362_._12_._peg_._1768 and 525362_._12_._peg_._1769 and 525362_._12_._peg_._1770 | -
ATP:dCMP phosphotransferase | ATP + H+ + dCMP ⇌ ADP + dCDP | cytosol | 2.7.4.14, 2.7.4.25 | 525362_._12_._peg_._297 | -
NADPH:oxidized-thioredoxin oxidoreductase | NADPH + H+ + trdox ⇌ NADP + trdrd | cytosol | 1.6.4.5, 1.8.1.9 | 525362_._12_._peg_._1288 or 525362_._12_._peg_._1843 | -
2'-Deoxyuridine 5'-triphosphate:oxydized-thioredoxin 2'-oxidoreductase | CTP + trdrd → H2O + dCTP + trdox | cytosol | 1.17.4.2 | 525362_._12_._peg_._926 | -
2'-Deoxyuridine 5'-triphosphate:oxydized-thioredoxin 2'-oxidoreductase | UTP + trdrd → H2O + dUTP + trdox | cytosol | 1.17.4.2 | 525362_._12_._peg_._926 | -
dUTP nucleotidohydrolase | H2O + dUTP → PPi + 2 H+ + dUMP | cytosol | 3.6.1.19, 3.6.1.23 | 525362_._12_._peg_._2287 or 525362_._12_._peg_._112 | -
ATP:deoxyuridine 5'-phosphotransferase | ATP + Deoxyuridine ⇌ ADP + H+ + dUMP | cytosol | 2.7.1.21 | 525362_._12_._peg_._224 | -
ATP:dUMP phosphotransferase | ATP + H+ + dUMP ⇌ ADP + dUDP | cytosol | 2.7.4.4, 2.7.4.9 | 525362_._12_._peg_._337 | -
5,10-Methylenetetrahydrofolate:dUMP C-methyltransferase | 5-10-Methylenetetrahydrofolate + dUMP → dTMP + Dihydrofolate | cytosol | 2.1.1.45 | 525362_._12_._peg_._652 | -
ATP:thymidine 5'-phosphotransferase | ATP + Thymidine ⇌ ADP + H+ + dTMP | cytosol | 2.7.1.21 | 525362_._12_._peg_._224 | -
ATP:dTMP phosphotransferase | ATP + H+ + dTMP ⇌ ADP + dTDP | cytosol | 2.7.4.12, 2.7.4.13, 2.7.4.9 | 525362_._12_._peg_._1992 | -
2'-Deoxyuridine 5'-diphosphate:oxidized-thioredoxin 2'-oxidoreductase | UDP + trdrd → H2O + dUDP + trdox | cytosol | 1.17.4.1 | 525362_._12_._peg_._1768 and 525362_._12_._peg_._1769 and 525362_._12_._peg_._1770 | -
dCMP aminohydrolase | H2O + H+ + dCMP → NH3 + dUMP | cytosol | 3.5.4.12 | 525362_._12_._peg_._387 | -
Orotidine-5'-phosphate:diphosphate phospho-alpha-D-ribosyl-transferase | PRPP + Orotate → PPi + H+ + Orotidylic acid | cytosol | 2.4.2.10 | 525362_._12_._peg_._589 or 525362_._12_._peg_._904 | -
orotidine-5'-phosphate carboxy-lyase (UMP-forming) | H+ + Orotidylic acid → CO2 + UMP | cytosol | 4.1.1.23 | 525362_._12_._peg_._590 | -
GTP:uridine 5'-phosphotransferase | GTP + Uridine ⇌ GDP + H+ + UMP | cytosol | 2.7.1.48 | 525362_._12_._peg_._286 | -
ATP:UMP phosphotransferase | ATP + H+ + UMP ⇌ ADP + UDP | cytosol | 2.7.4.14, 2.7.4.22, 2.7.4.4 | 525362_._12_._peg_._79 or 525362_._12_._peg_._337 | -
ATP:uridine 5'-phosphotransferase | ATP + Uridine ⇌ ADP + H+ + UMP | cytosol | 2.7.1.48 | 525362_._12_._peg_._286 | -
ITP:uridine 5'-phosphotransferase | ITP + Uridine ⇌ H+ + IDP + UMP | cytosol | 2.7.1.48 | 525362_._12_._peg_._286 | -
ITP:cytidine 5'-phosphotransferase | ITP + Cytidine ⇌ CMP + H+ + IDP | cytosol | 2.7.1.48 | 525362_._12_._peg_._297 | -
(S)-Dihydroorotate amidohydrolase | H2O + S-Dihydroorotate ⇌ H+ + N-Carbamoyl-L-aspartate | cytosol | 3.5.2.3 | 525362_._12_._peg_._594 | -
GTP:cytidine 5'-phosphotransferase | GTP + Cytidine ⇌ GDP + CMP + H+ | cytosol | 2.7.1.-, 2.7.1.48 | 525362_._12_._peg_._286 | -
5,6-Dihydrouracil:NAD+ oxidoreductase | NAD + Hydrouracil ⇌ NADH + H+ + Uracil | cytosol | 1.3.1.1 | 525362_._12_._peg_._1369 | -
uracil hydro-lyase (adding D-ribose 5-phosphate;pseudouridine-5'-phosphate-forming) | Uracil + ribose-5-phosphate → H2O + Pseudouridine 5'-phosphate | cytosol | 3.2.-.-, 4.2.1.70 | 525362_._12_._peg_._150 and 525362_._12_._peg_._304 and 525362_._12_._peg_._597 | -
UMP:diphosphate phospho-alpha-D-ribosyltransferase | Uracil + PRPP → PPi + H+ + UMP | cytosol | 2.4.2.9 | 525362_._12_._peg_._219 and 525362_._12_._peg_._596 | -
UTP:L-glutamine amido-ligase (ADP-forming) | H2O + ATP + L-Glutamine + UTP → ADP + Phosphate + L-Glutamate + CTP + 2 H+ | cytosol | 6.3.4.2 | 525362_._12_._peg_._2161 or 525362_._12_._peg_._2133 | -
UTP:ammonia ligase(ADP-forming) | ATP + NH3 + UTP ⇌ ADP + Phosphate + CTP + 2 H+ | cytosol | 6.3.4.2 | 525362_._12_._peg_._2161 or 525362_._12_._peg_._2133 | -
hydrogen-carbonate:L-glutamine amido-ligase (ADP-forming, carbamate-phosphorylating) | H2O + 2 ATP + L-Glutamine + H2CO3 → 2 ADP + Phosphate + L-Glutamate + 2 H+ + Carbamoylphosphate | cytosol | 6.3.5.5 | 525362_._12_._peg_._592 and 525362_._12_._peg_._593 | -
Carbamoyl-phosphate:L-aspartate carbamoyltransferase | L-Aspartate + Carbamoylphosphate → Phosphate + H+ + N-Carbamoyl-L-aspartate | cytosol | 2.1.3.2 | 525362_._12_._peg_._595 | -
ATP:cytidine 5'-phosphotransferase | ATP + Cytidine ⇌ ADP + CMP + H+ | cytosol | 2.7.1.-, 2.7.1.213, 2.7.1.48 | 525362_._12_._peg_._286 | -
UTP:cytidine 5'-phosphotransferase | UTP + Cytidine ⇌ UDP + CMP + H+ | cytosol | 2.7.1.48 | 525362_._12_._peg_._286 | -
Deoxycytidine aminohydrolase | H2O + H+ + Deoxycytidine → NH3 + Deoxyuridine | cytosol | 3.5.4.14, 3.5.4.5 | 525362_._12_._peg_._453 | -
Cytidine aminohydrolase | H2O + H+ + Cytidine → NH3 + Uridine | cytosol | 3.5.4.5 | 525362_._12_._peg_._453 | -
5,6-Dihydrothymine:NAD+ oxidoreductase | NAD + Dihydrothymine ⇌ NADH + H+ + Thymine | cytosol | 1.3.1.1 | 525362_._12_._peg_._1369 | -

Genes: 525362_._12_._peg_._297, 525362_._12_._peg_._926, 525362_._12_._peg_._590, 525362_._12_._peg_._387, 525362_._12_._peg_._589, 525362_._12_._peg_._904, 525362_._12_._peg_._594, 525362_._12_._peg_._286, 525362_._12_._peg_._224, 525362_._12_._peg_._1369, 525362_._12_._peg_._150, 525362_._12_._peg_._304, 525362_._12_._peg_._597, 525362_._12_._peg_._219, 525362_._12_._peg_._596, 525362_._12_._peg_._2161, 525362_._12_._peg_._2133, 525362_._12_._peg_._595, 525362_._12_._peg_._592, 525362_._12_._peg_._593, 525362_._12_._peg_._337, 525362_._12_._peg_._453, 525362_._12_._peg_._1768, 525362_._12_._peg_._1769, 525362_._12_._peg_._1770, 525362_._12_._peg_._79, 525362_._12_._peg_._2287, 525362_._12_._peg_._112, 525362_._12_._peg_._1992, 525362_._12_._peg_._1288, 525362_._12_._peg_._1843, 525362_._12_._peg_._652